One subsystem of VYCS01-draft (chinnyy/Gapseq_sponge_MAGs), a genome-scale metabolic model of an organism or community that the file does not name: 33 reactions and 8 genes.

1. ATP phosphohydrolase (protein-secreting), EC 7.1.2.2, 3.6.3.14
   H2O + ATP => H+ + ADP + Phosphate  (cytosol)
   Genes: (contig_1_455419_456324 and contig_1_452873_452274 and contig_1_460812_461828) or contig_1_888386_889363 or contig_1_160079_160849

2. NAD+ phosphohydrolase, EC 3.6.1.23, 3.6.1.9, 3.6.1.19
   H2O + NAD => 2 H+ + AMP + Nicotinamide ribonucleotide  (cytosol)
   Genes: contig_1_320951_320379

3. ATP:2'-deoxy-5-hydroxymethylcytidine-5'-diphosphate phosphotransferase, EC 2.7.4.6
   ATP + 2'-Deoxy-5-hydroxymethylcytidine-5'-diphosphate <=> ADP + 2'-Deoxy-5-hydroxymethylcytidine-5'-triphosphate  (cytosol)
   Genes: contig_1_392203_391796

4. ATP:UDP phosphotransferase, EC 2.7.4.6
   ATP + UDP <=> ADP + UTP  (cytosol)
   Genes: contig_1_392203_391796

5. Uridine triphosphate pyrophosphohydrolase, EC 3.6.1.23, 3.6.1.9, 3.6.1.19
   H2O + UTP => 2 H+ + UMP + PPi  (cytosol)
   Genes: contig_1_320951_320379

6. FAD nucleotidohydrolase, EC 3.6.1.23, 3.6.1.9, 3.6.1.19
   H2O + FAD => 2 H+ + AMP + FMN  (cytosol)
   Genes: contig_1_320951_320379

7. UDP-glucose glucophosphohydrolase, EC 3.6.1.23, 3.6.1.9, 3.6.1.19
   H2O + UDP-glucose => 2 H+ + UMP + Glucose-1-phosphate  (cytosol)
   Genes: contig_1_320951_320379

8. ATP:GDP phosphotransferase, EC 2.7.4.6
   ATP + GDP <=> ADP + GTP  (cytosol)
   Genes: contig_1_392203_391796

9. ATP:nucleoside-diphosphate phosphotransferase, EC 2.7.4.6
   ATP + NDP <=> ADP + NTP  (cytosol)
   Genes: contig_1_392203_391796

10. GTP diphosphohydrolase (diphosphate-forming), EC 3.6.1.23, 3.6.1.9, 3.6.1.19
   H2O + GTP => 2 H+ + PPi + GMP  (cytosol)
   Genes: contig_1_320951_320379

11. 3'-phosphoadenylyl-sulfate sulfohydrolase, EC 3.6.1.23, 3.6.1.9, 3.6.1.19
   H2O + 3-phosphoadenylylsulfate => 2 H+ + Adenosine 3-5-bisphosphate + Sulfate  (cytosol)
   Genes: contig_1_320951_320379

12. ATP:CDP phosphotransferase, EC 2.7.4.6
   ATP + CDP <=> ADP + CTP  (cytosol)
   Genes: contig_1_392203_391796

13. ATP:IDP phosphotransferase, EC 2.7.4.6
   ATP + IDP <=> ADP + ITP  (cytosol)
   Genes: contig_1_392203_391796

14. Inosine 5'-triphosphate pyrophosphohydrolase, EC 3.6.1.23, 3.6.1.9, 3.6.1.19
   H2O + ITP => 2 H+ + PPi + IMP  (cytosol)
   Genes: contig_1_320951_320379

15. ATP:dTDP phosphotransferase, EC 2.7.4.6
   ATP + dTDP <=> ADP + TTP  (cytosol)
   Genes: contig_1_392203_391796

16. XTP pyrophosphohydrolase, EC 3.6.1.23, 3.6.1.9, 3.6.1.19
   H2O + XTP => 2 H+ + PPi + XMP  (cytosol)
   Genes: contig_1_320951_320379

17. Deamino-NAD+ nucleotidohydrolase, EC 3.6.1.23, 3.6.1.9, 3.6.1.19
   H2O + Deamido-NAD => 2 H+ + AMP + Nicotinate ribonucleotide  (cytosol)
   Genes: contig_1_320951_320379

18. Dephospho-CoA nucleotidohydrolase, EC 3.6.1.23, 3.6.1.9, 3.6.1.19
   H2O + Dephospho-CoA => 2 H+ + AMP + Phosphopantetheine  (cytosol)
   Genes: contig_1_320951_320379

19. ATP:dIDP phosphotransferase, EC 2.7.4.6
   ATP + dIDP <=> ADP + dITP  (cytosol)
   Genes: contig_1_392203_391796

20. 2'-Deoxyinosine-5'-triphosphate pyrophosphohydrolase, EC 3.6.1.23, 3.6.1.9, 3.6.1.19
   H2O + dITP => 2 H+ + PPi + dIMP  (cytosol)
   Genes: contig_1_320951_320379

21. Dinucleotide nucleotidohydrolase, EC 3.6.1.23, 3.6.1.9, 3.6.1.19
   H2O + Dinucleotide => 2 Mononucleotide  (cytosol)
   Genes: contig_1_320951_320379

22. inosine triphosphate pyrophosphatase, EC 3.6.1.23, 3.6.1.9, 3.6.1.19
   H2O + 6-Thioinosine-5'-triphosphate => H+ + PPi + 6-Thioinosine 5'-monophosphate  (cytosol)
   Genes: contig_1_320951_320379

23. ATP:dADP phosphotransferase, EC 2.7.4.6
   ATP + dADP <=> ADP + dATP  (cytosol)
   Genes: contig_1_392203_391796

24. 2'-Deoxyguanosine 5'-triphosphate diphosphohydrolase, EC 3.6.1.23, 3.6.1.9, 3.6.1.19
   H2O + dGTP => 2 H+ + PPi + dGMP  (cytosol)
   Genes: contig_1_320951_320379

25. ATP:dGDP phosphotransferase, EC 2.7.4.6
   ATP + dGDP <=> ADP + dGTP  (cytosol)
   Genes: contig_1_392203_391796

26. dUTP nucleotidohydrolase, EC 3.6.1.23, 3.6.1.9, 3.6.1.19
   H2O + dUTP => 2 H+ + PPi + dUMP  (cytosol)
   Genes: contig_1_320951_320379

27. ATP:dCDP phosphotransferase, EC 2.7.4.6
   ATP + dCDP <=> ADP + dCTP  (cytosol)
   Genes: contig_1_392203_391796

28. ATP:dUDP phosphotransferase, EC 2.7.4.6
   ATP + dUDP <=> ADP + dUTP  (cytosol)
   Genes: contig_1_392203_391796

29. 2'-Deoxyadenosine 5'-diphosphate:oxidized-thioredoxin 2'-oxidoreductase, EC 1.17.4.1
   ADP + trdrd => H2O + dADP + trdox  (cytosol)
   Genes: contig_1_607931_609961

30. 2'-Deoxyribonucleoside diphosphate:oxidized-thioredoxin 2'-oxidoreductase, EC 1.17.4.1
   H2O + trdox + 2'-Deoxyribonucleoside diphosphate <=> trdrd + Ribonucleoside diphosphate  (cytosol)
   Genes: contig_1_607931_609961

31. 2'-Deoxyguanosine 5'-diphosphate:oxidized-thioredoxin 2'-oxidoreductase, EC 1.17.4.1
   GDP + trdrd => H2O + dGDP + trdox  (cytosol)
   Genes: contig_1_607931_609961

32. 2'-Deoxyuridine 5'-diphosphate:oxidized-thioredoxin 2'-oxidoreductase, EC 1.17.4.1
   UDP + trdrd => H2O + dUDP + trdox  (cytosol)
   Genes: contig_1_607931_609961

33. 2'-Deoxycytidine diphosphate:oxidized-thioredoxin 2'-oxidoreductase, EC 1.17.4.1
   CDP + trdrd => H2O + dCDP + trdox  (cytosol)
   Genes: contig_1_607931_609961

Genes: contig_1_455419_456324, contig_1_452873_452274, contig_1_460812_461828, contig_1_888386_889363, contig_1_160079_160849, contig_1_320951_320379, contig_1_392203_391796, contig_1_607931_609961

Subsystem: pyrimidine deoxyribonucleotides de novo biosynthesis III